Galactose Degradation/Leloir Pathway (SMP0449208)

Organism: Haemophilus influenzae PittGG
Category: Metabolite Pathway / Metabolic
Propagated by homology from SMP0000903

Summary
The degradation of galactose, also known as Leloir pathway, requires 3 main enzymes once Beta-D-galactose has been converted to galactose through an Aldose-1-epimerase. These are: galactokinase , galactose-1-phosphate uridylyltransferase and UDP-glucose 4-epimerase. Beta-D-galactose can be uptaken from the environment through a galactose proton symporter. It can also be produced by lactose degradation involving a lactose permease to uptake lactose from the environment and a beta-galactosidase to turn lactose into Beta-D-galactose. Galactose is degraded through the following process: Beta-D-galactose is introduced into the cytoplasm through a galactose proton symporter, or it can be synthesized from an alpha lactose that is introduced into the cytoplasm through a lactose permease. Alpha lactose interacts with water through a beta-galactosidase resulting in a beta-D-glucose and beta-D-galactose. Beta-D-galactose is isomerized into D-galactose. D-Galactose undergoes phosphorylation through a galactokinase, hence producing galactose 1 phosphate. On the other side of the pathway, a gluose-1-phosphate (product of the interaction of alpha-D-glucose 6-phosphate with a phosphoglucomutase resulting in a alpha-D-glucose-1-phosphate, an isomer of Glucose 1-phosphate, or an isomer of Beta-D-glucose 1-phosphate) interacts with UTP and a hydrogen ion in order to produce a uridine diphosphate glucose. This is followed by the interaction of galactose-1-phosphate with an established amount of uridine diphosphate glucose through a galactose-1-phosphate uridylyltransferase, which in turn output a glucose-1-phosphate and a uridine diphosphate galactose. The glucose -1-phosphate is transformed into a uridine diphosphate glucose through UTP--glucose-1-phosphate uridylyltransferase. The product, uridine diphosphate glucose, can undergo a reversible reaction in which it can be turned into uridine diphosphategalactose through an UDP-glucose 4-epimerase, and so the cycle can keep going as long as more lactose or galactose is imported into the cell.